Microbial metabolism in diverse environments - Brucella melitensis bv. 3 Ether (part 1 of 2)
KEGG pathway bmee01120
Organism: Brucella melitensis bv. 3 Ether (Prokaryotes > Bacteria > Alphaproteobacteria > Brucella)
Genes are placed on KEGG's reference pathway by orthology. The organism may not use every step.
Class: Pathway map

Pentose phosphate pathway (Pentose phosphate cycle) (module M00004, complete in this genome):
1) beta-D-Glucose 6-phosphate <=> D-Glucono-1,5-lactone 6-phosphate. beta-D-Glucose 6-phosphate + NADP+ <=> D-Glucono-1,5-lactone 6-phosphate + NADPH + H+ (R02736, EC 1.1.1.363, 1.1.1.49). Catalysed by glucose-6-phosphate 1-dehydrogenase: zwf (DK62_2670). Alternatively: beta-D-Glucose 6-phosphate + NAD+ <=> D-Glucono-1,5-lactone 6-phosphate + NADH + H+ (R10907, EC 1.1.1.363). Catalysed by glucose-6-phosphate 1-dehydrogenase: zwf.
2) D-Glucono-1,5-lactone 6-phosphate <=> 6-Phospho-D-gluconate. D-Glucono-1,5-lactone 6-phosphate + H2O <=> 6-Phospho-D-gluconate (R02035, EC 3.1.1.31). Catalysed by 6-phosphogluconolactonase: pgl (DK62_2669).
3) 6-Phospho-D-gluconate <=> D-Ribulose 5-phosphate. 6-Phospho-D-gluconate + NADP+ <=> D-Ribulose 5-phosphate + CO2 + NADPH + H+ (R01528, EC 1.1.1.44). Catalysed by 6-phosphogluconate dehydrogenase: gnd (DK62_2144). Alternatively: 6-Phospho-D-gluconate + NAD+ <=> D-Ribulose 5-phosphate + CO2 + NADH + H+ (R10221, EC 1.1.1.343). Catalysed by 6-phosphogluconate dehydrogenase: gnd.
4) D-Ribulose 5-phosphate <=> D-Xylulose 5-phosphate (R01529, EC 5.1.3.1). Catalysed by ribulose-phosphate 3-epimerase: rpe (DK62_561).
5) From the product of step 3: D-Ribulose 5-phosphate <=> D-Ribose 5-phosphate. D-Ribose 5-phosphate <=> D-Ribulose 5-phosphate (R01056, EC 5.3.1.6). Catalysed by ribose 5-phosphate isomerase A: rpiA (DK62_414).
6) D-Ribose 5-phosphate + D-Xylulose 5-phosphate <=> Sedoheptulose 7-phosphate + D-Glyceraldehyde 3-phosphate. Sedoheptulose 7-phosphate + D-Glyceraldehyde 3-phosphate <=> D-Ribose 5-phosphate + D-Xylulose 5-phosphate (R01641, EC 2.2.1.1). Catalysed by transketolase: tkt (DK62_1824).
7) Sedoheptulose 7-phosphate + D-Glyceraldehyde 3-phosphate <=> D-Erythrose 4-phosphate + D-Fructose 6-phosphate (R08575, EC 2.2.1.2). Catalysed by transaldolase: fsa (DK62_1760).
8) D-Erythrose 4-phosphate + D-Xylulose 5-phosphate <=> D-Fructose 6-phosphate + D-Glyceraldehyde 3-phosphate. D-Fructose 6-phosphate + D-Glyceraldehyde 3-phosphate <=> D-Erythrose 4-phosphate + D-Xylulose 5-phosphate (R01067, EC 2.2.1.1). Catalysed by transketolase: tkt.
9) D-Fructose 6-phosphate <=> alpha-D-Glucose 6-phosphate. alpha-D-Glucose 6-phosphate <=> D-Fructose 6-phosphate (R13199, EC 5.3.1.9). Catalysed by glucose-6-phosphate isomerase: DK62_1096.
10) alpha-D-Glucose 6-phosphate <=> beta-D-Glucose 6-phosphate (R02739, EC 5.3.1.9). Catalysed by glucose-6-phosphate isomerase: DK62_1096.

Denitrification, nitrate => nitrogen (module M00529, complete in this genome):
1) Nitrate <=> Nitrite. Nitrite + Acceptor + H2O <=> Nitrate + Reduced acceptor (R00798, EC 1.7.99.-). Catalysed by nitrate reductase / nitrite oxidoreductase, alpha subunit: DK62_3102; nitrate reductase / nitrite oxidoreductase, beta subunit: narH (DK62_3103); nitrate reductase gamma subunit: narI (DK62_3105).
2) Nitrite <=> Nitric oxide. Nitric oxide + H2O + Ferricytochrome c <=> Nitrite + Ferrocytochrome c + H+ (R00783, EC 1.7.2.1). Catalysed by nitrite reductase (NO-forming): nirK (DK62_3139). Alternatively: Nitric oxide + H2O + Oxidized azurin <=> Nitrite + Reduced azurin + H+ (R00785, EC 1.7.2.1). Catalysed by nitrite reductase (NO-forming): nirK.
3) Nitric oxide <=> Nitrous oxide. 2 Nitric oxide + 2 Ferrocytochrome c + 2 H+ <=> Nitrous oxide + 2 Ferricytochrome c + H2O (R00294, EC 1.7.2.5). Catalysed by nitric oxide reductase subunit C: norC (DK62_3150); nitric oxide reductase subunit B: norB (DK62_3149).
4) Nitrous oxide <=> Nitrogen. Nitrogen + 2 Ferricytochrome c + H2O <=> Nitrous oxide + 2 Ferrocytochrome c + 2 H+ (R02804, EC 1.7.2.4). Catalysed by nitrous-oxide reductase: nosZ (DK62_3125).

Entner-Doudoroff pathway, glucose-6P => glyceraldehyde-3P + pyruvate (module M00008, complete in this genome):
1) beta-D-Glucose 6-phosphate <=> D-Glucono-1,5-lactone 6-phosphate. Reaction R02736 (zwf), as in step 1 of module M00004.
2) D-Glucono-1,5-lactone 6-phosphate <=> 6-Phospho-D-gluconate. Reaction R02035 (pgl), as in step 2 of module M00004.
3) 6-Phospho-D-gluconate <=> 2-Dehydro-3-deoxy-6-phospho-D-gluconate. 6-Phospho-D-gluconate <=> 2-Dehydro-3-deoxy-6-phospho-D-gluconate + H2O (R02036, EC 4.2.1.12). Catalysed by phosphogluconate dehydratase: edd (DK62_2668).
4) 2-Dehydro-3-deoxy-6-phospho-D-gluconate <=> D-Glyceraldehyde 3-phosphate + Pyruvate (R05605, EC 4.1.2.14). Catalysed by 2-dehydro-3-deoxyphosphogluconate aldolase / (4S)-4-hydroxy-2-oxoglutarate aldolase: eda (DK62_2167).

Assimilatory sulfate reduction, sulfate => H2S (module M00176, complete in this genome):
1) Sulfate <=> Adenylyl sulfate. ATP + Sulfate <=> Diphosphate + Adenylyl sulfate (R00529, EC 2.7.7.4). Catalysed by bifunctional enzyme CysN/CysC: cysC (DK62_1221); sulfate adenylyltransferase subunit 2: cysD (DK62_1222).
2) Adenylyl sulfate <=> 3'-Phosphoadenylyl sulfate. ATP + Adenylyl sulfate <=> ADP + 3'-Phosphoadenylyl sulfate (R00509, EC 2.7.1.25). Catalysed by bifunctional enzyme CysN/CysC: cysC.
3) 3'-Phosphoadenylyl sulfate <=> Sulfite. Thioredoxin + 3'-Phosphoadenylyl sulfate <=> Thioredoxin disulfide + Sulfite + Adenosine 3',5'-bisphosphate (R02021, EC 1.8.4.8). Catalysed by phosphoadenosine phosphosulfate reductase: cysH (DK62_1231).
4) Sulfite <=> Hydrogen sulfide. Hydrogen sulfide + 3 NADP+ + 3 H2O <=> Sulfite + 3 NADPH + 3 H+ (R00858, EC 1.8.1.2). Catalysed by sulfite reductase (NADPH) flavoprotein alpha-component: DK62_3162; sulfite reductase (NADPH) hemoprotein beta-component: DK62_1232.

CAM (Crassulacean acid metabolism), light (module M00169, complete in this genome):
1) (S)-Malate <=> Pyruvate + CO2. (S)-Malate + NADP+ <=> Pyruvate + CO2 + NADPH + H+ (R00216, EC 1.1.1.40). Catalysed by malate dehydrogenase (oxaloacetate-decarboxylating)(NADP+): DK62_1265, DK62_1266, dme (DK62_406).
2) Pyruvate <=> Phosphoenolpyruvate. ATP + Pyruvate + Orthophosphate <=> AMP + Phosphoenolpyruvate + Diphosphate (R00206, EC 2.7.9.1). Catalysed by pyruvate, orthophosphate dikinase: ppdK (DK62_902).

Reductive pentose phosphate cycle (Calvin cycle) (module M00165, partly present):
1) CO2 + D-Ribulose 1,5-bisphosphate <=> 3-Phospho-D-glycerate. Reaction R00024. No gene is listed for this step.
2) 3-Phospho-D-glycerate <=> 3-Phospho-D-glyceroyl phosphate. ATP + 3-Phospho-D-glycerate <=> ADP + 3-Phospho-D-glyceroyl phosphate (R01512, EC 2.7.2.3). Catalysed by phosphoglycerate kinase: DK62_1822.
3) 3-Phospho-D-glyceroyl phosphate <=> D-Glyceraldehyde 3-phosphate. D-Glyceraldehyde 3-phosphate + Orthophosphate + NAD+ <=> 3-Phospho-D-glyceroyl phosphate + NADH + H+ (R01061, EC 1.2.1.12). Catalysed by glyceraldehyde 3-phosphate dehydrogenase (phosphorylating): gap (DK62_1823).
4) D-Glyceraldehyde 3-phosphate <=> Glycerone phosphate (R01015, EC 5.3.1.1). Catalysed by triosephosphate isomerase (TIM): tpiA (DK62_286).
5) D-Glyceraldehyde 3-phosphate + Glycerone phosphate <=> D-Fructose 1,6-bisphosphate. D-Fructose 1,6-bisphosphate <=> Glycerone phosphate + D-Glyceraldehyde 3-phosphate (R01068, EC 4.1.2.13). Catalysed by fructose-bisphosphate aldolase, class II: fba (DK62_2582).
6) D-Fructose 1,6-bisphosphate <=> D-Fructose 6-phosphate. D-Fructose 1,6-bisphosphate + H2O <=> D-Fructose 6-phosphate + Orthophosphate (R00762, EC 3.1.3.11). Catalysed by fructose-1,6-bisphosphatase I: DK62_2581; fructose-1,6-bisphosphatase II / sedoheptulose-1,7-bisphosphatase: glpX (DK62_155).
7) D-Fructose 6-phosphate + D-Glyceraldehyde 3-phosphate <=> D-Erythrose 4-phosphate + D-Xylulose 5-phosphate. Reaction R01067 (tkt), as in step 8 of module M00004.
8) D-Erythrose 4-phosphate + Glycerone phosphate <=> Sedoheptulose 1,7-bisphosphate. Sedoheptulose 1,7-bisphosphate <=> Glycerone phosphate + D-Erythrose 4-phosphate (R01829, EC 4.1.2.13). Catalysed by fructose-bisphosphate aldolase, class II: fba.
9) From the product of step 7: D-Erythrose 4-phosphate + D-Fructose 6-phosphate <=> Sedoheptulose 7-phosphate + D-Glyceraldehyde 3-phosphate. Reaction R08575 (fsa), as in step 7 of module M00004.
10) From the product of step 8: Sedoheptulose 1,7-bisphosphate <=> Sedoheptulose 7-phosphate. Sedoheptulose 1,7-bisphosphate + H2O <=> Sedoheptulose 7-phosphate + Orthophosphate (R01845, EC 3.1.3.11, 3.1.3.37). Catalysed by fructose-1,6-bisphosphatase II / sedoheptulose-1,7-bisphosphatase: glpX.
11) Sedoheptulose 7-phosphate + D-Glyceraldehyde 3-phosphate <=> D-Ribose 5-phosphate + D-Xylulose 5-phosphate. Reaction R01641 (tkt), as in step 6 of module M00004.
12) D-Ribose 5-phosphate <=> D-Ribulose 5-phosphate. Reaction R01056 (rpiA), as in step 5 of module M00004.
13) From the product of step 11: D-Xylulose 5-phosphate <=> D-Ribulose 5-phosphate. Reaction R01529 (rpe), as in step 4 of module M00004.
14) D-Ribulose 5-phosphate <=> D-Ribulose 1,5-bisphosphate. Reaction R01523. No gene is listed for this step.

Reductive citrate cycle (Arnon-Buchanan cycle) (module M00173, partly present):
1) Acetyl-CoA <=> Pyruvate. Reaction R01196 or R10866. No gene is listed for this step.
2) Pyruvate <=> Phosphoenolpyruvate. Reaction R00206 (ppdK), as in step 2 of module M00169.
3) Phosphoenolpyruvate <=> Oxaloacetate. Reaction R00345. No gene is listed for this step.
- Alternative to steps 2-3: Pyruvate <=> Oxaloacetate. ATP + Pyruvate + HCO3- <=> ADP + Orthophosphate + Oxaloacetate (R00344, EC 6.4.1.1). Catalysed by pyruvate carboxylase: pyc (DK62_1780).
4) Oxaloacetate <=> (S)-Malate. (S)-Malate + NAD+ <=> Oxaloacetate + NADH + H+ (R00342, EC 1.1.1.37). Catalysed by malate dehydrogenase: mdh (DK62_1646).
5) (S)-Malate <=> Fumarate. (S)-Malate <=> Fumarate + H2O (R01082, EC 4.2.1.2). Catalysed by fumarate hydratase, class I: DK62_461; fumarate hydratase, class II: fumC (DK62_3201).
6) Fumarate <=> Succinate. Quinone + Succinate <=> Hydroquinone + Fumarate (R02164, EC 1.3.5.1). Catalysed by succinate dehydrogenase flavoprotein subunit: sdhA (DK62_1670); succinate dehydrogenase iron-sulfur subunit: DK62_1671; succinate dehydrogenase cytochrome b subunit: sdhC (DK62_1668); succinate dehydrogenase membrane anchor subunit: sdhD (DK62_1669).
7) Succinate <=> Succinyl-CoA. ATP + Succinate + CoA <=> ADP + Orthophosphate + Succinyl-CoA (R00405, EC 6.2.1.5). Catalysed by succinyl-CoA synthetase alpha subunit: sucD (DK62_1648); succinyl-CoA synthetase beta subunit: sucC (DK62_1647).
8) Succinyl-CoA <=> 2-Oxoglutarate. Reaction R01197. No gene is listed for this step.
9) 2-Oxoglutarate <=> Isocitrate. Isocitrate + NADP+ <=> 2-Oxoglutarate + CO2 + NADPH + H+ (R00267, EC 1.1.1.42). Catalysed by isocitrate dehydrogenase: DK62_225.
10) Isocitrate <=> cis-Aconitate. Isocitrate <=> cis-Aconitate + H2O (R01900, EC 4.2.1.3). Catalysed by aconitate hydratase A / 2-methylisocitrate dehydratase: acnA (DK62_1314).
11) cis-Aconitate <=> Citrate. Citrate <=> cis-Aconitate + H2O (R01325, EC 4.2.1.3). Catalysed by aconitate hydratase A / 2-methylisocitrate dehydratase: acnA.
12) Citrate <=> (3S)-Citryl-CoA. Reaction R01322. No gene is listed for this step.
13) (3S)-Citryl-CoA <=> Oxaloacetate + Acetyl-CoA. Reaction R00354. No gene is listed for this step.

Galacturonate degradation, bacteria, galacturonate => pyruvate + glyceraldehyde-3P (module M00631, partly present):
1) D-Galacturonate <=> D-Tagaturonate (R01983, EC 5.3.1.12). Catalysed by glucuronate isomerase: uxaC (DK62_2634).
2) D-Tagaturonate <=> D-Altronate. Reaction R02555. No gene is listed for this step.
3) D-Altronate <=> 2-Dehydro-3-deoxy-D-gluconate. Reaction R01540. No gene is listed for this step.
4) 2-Dehydro-3-deoxy-D-gluconate <=> 2-Dehydro-3-deoxy-6-phospho-D-gluconate. ATP + 2-Dehydro-3-deoxy-D-gluconate <=> ADP + 2-Dehydro-3-deoxy-6-phospho-D-gluconate (R01541, EC 2.7.1.45). Catalysed by 2-dehydro-3-deoxygluconokinase: DK62_554.
5) 2-Dehydro-3-deoxy-6-phospho-D-gluconate <=> Pyruvate + D-Glyceraldehyde 3-phosphate. Reaction R05605 (eda), as in step 4 of module M00008.

Further reactions:
- Acetyl-CoA <=> Malonyl-CoA. ATP + Acetyl-CoA + HCO3- <=> ADP + Orthophosphate + Malonyl-CoA (R00742, EC 6.4.1.2). Catalysed by acetyl-CoA carboxylase, biotin carboxylase subunit: accC (DK62_508); acetyl-CoA carboxylase carboxyl transferase subunit alpha: accA (DK62_1554); acetyl-CoA carboxylase carboxyl transferase subunit beta: accD (DK62_1477); acetyl-CoA carboxylase biotin carboxyl carrier protein: accB (DK62_507).
- 3-Hydroxypropionyl-CoA <=> Propenoyl-CoA. 3-Hydroxypropionyl-CoA <=> Propenoyl-CoA + H2O (R03045, EC 4.2.1.17). Catalysed by enoyl-CoA hydratase: DK62_1403, DK62_2370, DK62_3173; 3-hydroxyacyl-CoA dehydrogenase / enoyl-CoA hydratase / 3-hydroxybutyryl-CoA epimerase: DK62_2654.
- Propanoyl-CoA <=> (S)-Methylmalonyl-CoA. ATP + Propanoyl-CoA + HCO3- <=> ADP + Orthophosphate + (S)-Methylmalonyl-CoA (R01859, EC 6.4.1.3). Catalysed by propionyl-CoA carboxylase alpha subunit: pccA (DK62_234); propionyl-CoA carboxylase beta subunit: pccB (DK62_235).
- (S)-Methylmalonyl-CoA <=> (R)-Methylmalonyl-CoA. (R)-Methylmalonyl-CoA <=> (S)-Methylmalonyl-CoA (R02765, EC 5.1.99.1). Catalysed by methylmalonyl-CoA/ethylmalonyl-CoA epimerase: mce (DK62_588).
- (R)-Methylmalonyl-CoA <=> Succinyl-CoA (R00833, EC 5.4.99.2). Catalysed by methylmalonyl-CoA mutase: DK62_233.
- 3-Methylfumaryl-CoA <=> (3S)-Citramalyl-CoA. 3-Methylfumaryl-CoA + H2O <=> (3S)-Citramalyl-CoA (R09282, EC 4.2.1.153). Catalysed by 3-methylfumaryl-CoA hydratase: DK62_2093.
- Crotonoyl-CoA <=> (S)-3-Hydroxybutanoyl-CoA. (S)-3-Hydroxybutanoyl-CoA <=> Crotonoyl-CoA + H2O (R03026, EC 4.2.1.17). Catalysed by enoyl-CoA hydratase: DK62_1403, DK62_2370, DK62_3173; 3-hydroxyacyl-CoA dehydrogenase / enoyl-CoA hydratase / 3-hydroxybutyryl-CoA epimerase: DK62_2654.
- (S)-3-Hydroxybutanoyl-CoA <=> Acetoacetyl-CoA. (S)-3-Hydroxybutanoyl-CoA + NAD+ <=> Acetoacetyl-CoA + NADH + H+ (R01975, EC 1.1.1.35). Catalysed by 3-hydroxyacyl-CoA dehydrogenase / enoyl-CoA hydratase / 3-hydroxybutyryl-CoA epimerase: DK62_2654.
- Acetoacetyl-CoA <=> Acetyl-CoA. 2 Acetyl-CoA <=> CoA + Acetoacetyl-CoA (R00238, EC 2.3.1.9). Catalysed by acetyl-CoA C-acetyltransferase: phbA (DK62_1788), DK62_2653, DK62_2976.
- Catechol <=> 2-Hydroxymuconate semialdehyde. Catechol + Oxygen <=> 2-Hydroxymuconate semialdehyde (R00816, EC 1.13.11.2). Catalysed by catechol 2,3-dioxygenase: DK62_563.
- 4-Methylcatechol <=> 2-Hydroxy-5-methyl-cis,cis-muconic semialdehyde. 4-Methylcatechol + Oxygen <=> 2-Hydroxy-5-methyl-cis,cis-muconic semialdehyde (R05295, EC 1.13.11.2). Catalysed by catechol 2,3-dioxygenase: DK62_563.
- (2S)-Ethylmalonyl-CoA <=> (2R)-Ethylmalonyl-CoA (R09979, EC 5.1.99.1). Catalysed by methylmalonyl-CoA/ethylmalonyl-CoA epimerase: mce.
- Oxaloacetate + Acetyl-CoA <=> Citrate. Citrate + CoA <=> Acetyl-CoA + H2O + Oxaloacetate (R00351, EC 2.3.3.1). Catalysed by citrate synthase: gltA (DK62_274).
- Isocitrate <=> Oxalosuccinate. Isocitrate + NADP+ <=> Oxalosuccinate + NADPH + H+ (R01899, EC 1.1.1.42). Catalysed by isocitrate dehydrogenase: DK62_225.
- Oxalosuccinate <=> 2-Oxoglutarate. Oxalosuccinate <=> 2-Oxoglutarate + CO2 (R00268, EC 1.1.1.42). Catalysed by isocitrate dehydrogenase: DK62_225.
- 2-Oxoglutarate <=> L-Glutamate. L-Glutamate + NADP+ + H2O <=> 2-Oxoglutarate + Ammonia + NADPH + H+ (R00248, EC 1.4.1.13, 1.4.1.4). Catalysed by glutamate dehydrogenase (NADP+): gdhA (DK62_1188); glutamate synthase (NADPH) large chain: DK62_2197; glutamate synthase (NADPH) small chain: gltD (DK62_2196).
- 5-Oxopentanoate <=> Glutarate. 5-Oxopentanoate + NAD+ + H2O <=> Glutarate + NADH + H+ (R02401, EC 1.2.1.20). Catalysed by succinate-semialdehyde dehydrogenase / glutarate-semialdehyde dehydrogenase: DK62_1903, DK62_2381, DK62_3028.
- (S)-2-Hydroxyglutarate <=> 2-Oxoglutarate. (S)-2-Hydroxyglutarate + Quinone <=> 2-Oxoglutarate + Hydroquinone (R12217, EC 1.1.5.13). Catalysed by (S)-2-hydroxyglutarate dehydrogenase: DK62_2448.
- Glutarate <=> Glutaryl-CoA. Glutarate + Succinyl-CoA <=> Glutaryl-CoA + Succinate (R13035, EC 2.8.3.-). Catalysed by glutaryl-CoA transferase: DK62_3169, DK62_338.
- Glutaryl-CoA <=> Crotonoyl-CoA. Glutaryl-CoA + Electron-transferring flavoprotein <=> Crotonoyl-CoA + Reduced electron-transferring flavoprotein + CO2 (R02488, EC 1.3.8.6). Catalysed by glutaryl-CoA dehydrogenase: DK62_337.
- Delta1-Piperideine-2-carboxylate <=> L-Pipecolate. L-Pipecolate + NADP+ <=> Delta1-Piperideine-2-carboxylate + NADPH + H+ (R02203, EC 1.5.1.21). Catalysed by delta1-piperideine-2-carboxylate reductase: DK62_3156.
- L-Pipecolate <=> (S)-2,3,4,5-Tetrahydropyridine-2-carboxylate. (S)-2,3,4,5-Tetrahydropyridine-2-carboxylate <=> L-Pipecolate (R08414). Catalysed by L-pipecolate oxidase: DK62_2549.
- L-2-Aminoadipate 6-semialdehyde <=> L-2-Aminoadipate (R13037). Catalysed by L-aminoadipate-semialdehyde dehydrogenase: DK62_2546.
- Glycine <=> L-Serine. 5,10-Methylenetetrahydrofolate + Glycine + H2O <=> Tetrahydrofolate + L-Serine (R00945, EC 2.1.2.1). Catalysed by glycine hydroxymethyltransferase: DK62_643.
- Hydroxypyruvate <=> D-Glycerate. D-Glycerate + NAD+ <=> Hydroxypyruvate + NADH + H+ (R01388, EC 1.1.1.26, 1.1.1.81). Catalysed by glyoxylate reductase: DK62_1410; glyoxylate/hydroxypyruvate reductase: DK62_1397.
- D-Glycerate <=> 2-Phospho-D-glycerate. D-Glycerate + ATP <=> 2-Phospho-D-glycerate + ADP (R08572, EC 2.7.1.165). Catalysed by glycerate 2-kinase: DK62_1031.
- 2-Phospho-D-glycerate <=> Phosphoenolpyruvate. 2-Phospho-D-glycerate <=> Phosphoenolpyruvate + H2O (R00658, EC 4.2.1.11). Catalysed by enolase 1/2/3: eno (DK62_291).
- trans-Cinnamate <=> cis-3-(3-Carboxyethenyl)-3,5-cyclohexadiene-1,2-diol. trans-Cinnamate + Oxygen + NADH + H+ <=> cis-3-(3-Carboxyethenyl)-3,5-cyclohexadiene-1,2-diol + NAD+ (R06783, EC 1.14.12.19). Catalysed by 3-phenylpropionate/trans-cinnamate dioxygenase ferredoxin reductase component: thcD (DK62_2713).
- 5-Carboxy-2-pentenoyl-CoA <=> (3S)-3-Hydroxyadipyl-CoA. 5-Carboxy-2-pentenoyl-CoA + H2O <=> (3S)-3-Hydroxyadipyl-CoA (R06942, EC 4.2.1.17). Catalysed by enoyl-CoA hydratase: DK62_1403, DK62_2370, DK62_3173; 3-hydroxyacyl-CoA dehydrogenase / enoyl-CoA hydratase / 3-hydroxybutyryl-CoA epimerase: DK62_2654.
- (3S)-3-Hydroxyadipyl-CoA <=> 3-Oxoadipyl-CoA. (3S)-3-Hydroxyadipyl-CoA + NAD+ <=> 3-Oxoadipyl-CoA + NADH + H+ (R06941, EC 1.1.1.157, 1.1.1.35). Catalysed by 3-hydroxybutyryl-CoA dehydrogenase: DK62_1612, DK62_2371, DK62_3171; 3-hydroxyacyl-CoA dehydrogenase / enoyl-CoA hydratase / 3-hydroxybutyryl-CoA epimerase: DK62_2654.
- 3-Oxoadipyl-CoA <=> Succinyl-CoA. Succinyl-CoA + Acetyl-CoA <=> CoA + 3-Oxoadipyl-CoA (R00829, EC 2.3.1.174). Catalysed by 3-oxoadipyl-CoA thiolase: pcaF (DK62_2798).
- Acetate <=> Acetyl phosphate. ATP + Acetate <=> ADP + Acetyl phosphate (R00315, EC 2.7.2.1). Catalysed by acetate kinase: ackA (DK62_3040).
- Acetate <=> Acetyl-CoA. ATP + Acetate + CoA <=> AMP + Diphosphate + Acetyl-CoA (R00235, EC 6.2.1.1). Catalysed by acetyl-CoA synthetase: acs (DK62_1754), DK62_2974.
- 10-Formyltetrahydrofolate <=> 5,10-Methenyltetrahydrofolate. 5,10-Methenyltetrahydrofolate + H2O <=> 10-Formyltetrahydrofolate + H+ (R01655, EC 3.5.4.9). Catalysed by methylenetetrahydrofolate dehydrogenase (NADP+) / methenyltetrahydrofolate cyclohydrolase: DK62_2667.
- 5,10-Methenyltetrahydrofolate <=> 5,10-Methylenetetrahydrofolate. 5,10-Methylenetetrahydrofolate + NADP+ <=> 5,10-Methenyltetrahydrofolate + NADPH (R01220, EC 1.5.1.5). Catalysed by methylenetetrahydrofolate dehydrogenase (NADP+) / methenyltetrahydrofolate cyclohydrolase: DK62_2667.
- 5,10-Methylenetetrahydrofolate <=> 5-Methyltetrahydrofolate. 5-Methyltetrahydrofolate + NAD+ <=> 5,10-Methylenetetrahydrofolate + NADH + H+ (R07168, EC 1.5.1.54). Catalysed by methylenetetrahydrofolate reductase (NADH): metF (DK62_2080).
- (2R)-3-Sulfolactate <=> 3-Sulfopyruvate. (2R)-3-Sulfolactate + NAD+ <=> 3-Sulfopyruvate + NADH + H+ (R07136, EC 1.1.1.37). Catalysed by malate dehydrogenase: mdh.
- L-Aspartate <=> 4-Phospho-L-aspartate. ATP + L-Aspartate <=> ADP + 4-Phospho-L-aspartate (R00480, EC 2.7.2.4). Catalysed by aspartate kinase: DK62_1697.
- 4-Phospho-L-aspartate <=> L-Aspartate 4-semialdehyde. L-Aspartate 4-semialdehyde + Orthophosphate + NADP+ <=> 4-Phospho-L-aspartate + NADPH + H+ (R02291, EC 1.2.1.11). Catalysed by aspartate-semialdehyde dehydrogenase: asd (DK62_2568).
- 2-Hydroxy-5-carboxymethylmuconate semialdehyde <=> 5-Carboxymethyl-2-hydroxymuconate. 2-Hydroxy-5-carboxymethylmuconate semialdehyde + NAD+ + H2O <=> 5-Carboxymethyl-2-hydroxymuconate + NADH + H+ (R04418, EC 1.2.1.60). Catalysed by 5-carboxymethyl-2-hydroxymuconic-semialdehyde dehydrogenase: hpaE (DK62_2289).
- 5-Carboxymethyl-2-hydroxymuconate <=> 5-Carboxy-2-oxohept-3-enedioate (R04379, EC 5.3.3.10). Catalysed by 5-carboxymethyl-2-hydroxymuconate isomerase: DK62_2288.
- 3-Oxopropanoate <=> Acetyl-CoA. 3-Oxopropanoate + CoA + NAD+ <=> Acetyl-CoA + CO2 + NADH + H+ (R00705, EC 1.2.1.18, 1.2.1.27). Catalysed by malonate-semialdehyde dehydrogenase (acetylating) / methylmalonate-semialdehyde dehydrogenase: mmsA (DK62_1736).
- 3-Oxopropanoate <=> Acetyl-CoA. 3-Oxopropanoate + CoA + NADP+ <=> Acetyl-CoA + CO2 + NADPH + H+ (R00706, EC 1.2.1.18). Catalysed by malonate-semialdehyde dehydrogenase (acetylating) / methylmalonate-semialdehyde dehydrogenase: mmsA.
- Oxaloacetate <=> Phosphoenolpyruvate. ATP + Oxaloacetate <=> ADP + Phosphoenolpyruvate + CO2 (R00341, EC 4.1.1.49). Catalysed by phosphoenolpyruvate carboxykinase (ATP): pckA (DK62_1491).
- 2-Oxo-2,3-dihydrofuran-5-acetate <=> 3-Oxoadipate. 2-Oxo-2,3-dihydrofuran-5-acetate + H2O <=> 3-Oxoadipate (R02991, EC 3.1.1.24). Catalysed by 3-oxoadipate enol-lactonase: pcaD (DK62_2790).
- 3-(Methylthio)propanoyl-CoA <=> 3-(Methylthio)acryloyl-CoA. 3-(Methylthio)propanoyl-CoA + Acceptor <=> 3-(Methylthio)acryloyl-CoA + Reduced acceptor (R11130, EC 1.3.99.41). Catalysed by 3-(methylsulfanyl)propanoyl-CoA dehydrogenase: DK62_2652, DK62_985.
- Nitrate <=> Nitrite. Nitrate + Hydroquinone <=> Nitrite + Quinone + H2O (R09497, EC 1.7.5.1). Catalysed by nitrate reductase / nitrite oxidoreductase, alpha subunit: DK62_3102; nitrate reductase / nitrite oxidoreductase, beta subunit: narH; nitrate reductase gamma subunit: narI.
- Thiosulfate <=> Tetrathionate. 2 Thiosulfate + 2 Ferricytochrome c <=> Tetrathionate + 2 Ferrocytochrome c (R00029, EC 1.8.2.2). Catalysed by thiosulfate dehydrogenase: DK62_3055.
- (Z)-But-2-ene-1,2,3-tricarboxylate <=> (2S,3R)-3-Hydroxybutane-1,2,3-tricarboxylate. (2S,3R)-3-Hydroxybutane-1,2,3-tricarboxylate <=> (Z)-But-2-ene-1,2,3-tricarboxylate + H2O (R04425, EC 4.2.1.99). Catalysed by aconitate hydratase A / 2-methylisocitrate dehydratase: acnA.
- Acetaldehyde <=> Acetate. Acetaldehyde + NAD+ + H2O <=> Acetate + NADH + H+ (R00710, EC 1.2.1.3). Catalysed by aldehyde dehydrogenase (NAD+): DK62_2398, DK62_2439, aldA (DK62_2764).
- Acetaldehyde <=> Acetate. Acetaldehyde + NADP+ + H2O <=> Acetate + NADPH + H+ (R00711, EC 1.2.1.-). Catalysed by aldehyde dehydrogenase: acoD (DK62_1213).
- Glycolate <=> Glyoxylate. Glycolate + NADP+ <=> Glyoxylate + NADPH + H+ (R00465, EC 1.1.1.79). Catalysed by glyoxylate/hydroxypyruvate reductase: DK62_1397.
- Glycolate <=> Glyoxylate. Glycolate + Oxygen <=> Glyoxylate + Hydrogen peroxide (R00475, EC 1.1.3.15). Catalysed by glycolate dehydrogenase FAD-linked subunit: DK62_3213; glycolate dehydrogenase FAD-binding subunit: DK62_3212; glycolate dehydrogenase iron-sulfur subunit: DK62_3211.
- Glycolate <=> Glyoxylate. Glycolate + Acceptor <=> Glyoxylate + Reduced acceptor (R00476, EC 1.1.99.14). Catalysed by glycolate dehydrogenase FAD-linked subunit: DK62_3213; glycolate dehydrogenase FAD-binding subunit: DK62_3212; glycolate dehydrogenase iron-sulfur subunit: DK62_3211.
- Glycolate <=> Glyoxylate. Glycolate + NAD+ <=> Glyoxylate + NADH + H+ (R00717, EC 1.1.1.26). Catalysed by glyoxylate reductase: DK62_1410.
- Succinate <=> Succinyl-CoA. Succinyl-CoA + Acetate <=> Acetyl-CoA + Succinate (R10343, EC 2.8.3.18). Catalysed by succinyl-CoA:acetate CoA-transferase: DK62_366.
- (S)-Malate <=> Glyoxylate. (S)-Malate + CoA <=> Acetyl-CoA + H2O + Glyoxylate (R00472, EC 2.3.3.9). Catalysed by malate synthase: glcB (DK62_1897).
- Pyruvate <=> Phosphoenolpyruvate. ATP + Pyruvate <=> ADP + Phosphoenolpyruvate (R00200, EC 2.7.1.40). Catalysed by pyruvate kinase: pyk (DK62_1805).
- Pyruvate <=> Acetyl-CoA. Pyruvate + CoA + NAD+ <=> Acetyl-CoA + CO2 + NADH + H+ (R00209, EC 1.2.1.104). Catalysed by pyruvate dehydrogenase E1 component subunit alpha: pdhA (DK62_294); pyruvate dehydrogenase E1 component subunit beta: DK62_295; dihydrolipoyl dehydrogenase: lpdA (DK62_1654), lpdA (DK62_2904), lpdA (DK62_297); pyruvate dehydrogenase E2 component (dihydrolipoyllysine-residue acetyltransferase): DK62_2214, DK62_296.
- Pyruvate + Succinate semialdehyde <=> 2,4-Dihydroxyhept-2-enedioate. Succinate semialdehyde + Pyruvate <=> 2,4-Dihydroxyhept-2-enedioate (R01647, EC 4.1.2.52). Catalysed by 4-hydroxy-2-oxoheptanedioate aldolase: hpaI (DK62_2293), DK62_565.
